One subsystem of AGORA2 Streptococcus mutans TCI 256, a genome-scale metabolic model of Streptococcus mutans TCI 256, version 2.01: 3 reactions and 1 gene.

- N-Acetyl-D-galactosaminyl-1,4-beta-N-acetylneuraminyl-2,3-alpha-D- galactosyl-1,4-beta-D-glucosylceramide + H2O <-> N-acetylneuraminate + GA2 in the cytosol. N-Acetyl-D-galactosaminyl-(N-acetylneuraminyl)-D-galactosyl-D-glucosylceramide Hydrolase, encoded by KAU_RS0104410.
- beta-D-Galactosyl-1,4-beta-D-glucosylceramide + N-acetylneuraminate <-> alpha-N-acetylneuraminosyl-(2->3)-beta-D-galactosyl-(1->4)-beta-D-glucosylceramide(1-) + H2O in the cytosol. (N-Acetylneuraminyl)-D-galactosyl-D-glucosylceramide hydrolase, encoded by KAU_RS0104410.
- N-acetylneuraminosyl-D-galactosyl-N-acetyl-D-galactosaminyl-(N-acetylneuraminosyl)-D-galactosyl-D-glucosylceramide dianion + H2O -> N-acetylneuraminate + ganglioside GM1 in the cytosol. Sialidase, Cytosol (Neu2), encoded by KAU_RS0104410.

Subsystem: Sphingolipid metabolism